Lreu_draft_3_refined_3 (Lactobacillus_reuteri_MM41A_GEM): Arginine and proline metabolism
Organism: Limosilactobacillus reuteri
13 reactions and 18 genes.
The model file names no subsystems; reactions are grouped by the subsystem or pathway that their identifiers have in BiGG, VMH, KEGG or MetaCyc, so a group may be only a fragment of its pathway.

1. 4-aminobutyrate transaminase (ABTA), EC 2.6.1.19
   4-Aminobutanoate + 2-Oxoglutarate -> L-Glutamate + Succinic semialdehyde  (cytosol)
   Genes: b2662_missing or MBLCLPDI_00215

2. Glutamate 5-kinase (GLU5K), EC 2.7.2.11
   ATP + L-Glutamate -> ADP + L-Glutamate 5-phosphate  (cytosol)
   Genes: MBLCLPDI_00376

3. Glutamate-5-semialdehyde dehydrogenase (G5SD), EC 1.2.1.41
   L-Glutamate 5-phosphate + H+ + NADPH -> L-Glutamate 5-semialdehyde + NADP+ + Phosphate  (cytosol)
   Genes: MBLCLPDI_00375

4. L-glutamate 5-semialdehyde dehydratase (spontaneous) (G5SADs)
   L-Glutamate 5-semialdehyde <-> 1-Pyrroline-5-carboxylate + H2O + H+  (cytosol)

5. Pyrroline-5-carboxylate reductase (P5CR), EC 1.5.1.2
   1-Pyrroline-5-carboxylate + 2 H+ + NADPH -> NADP+ + L-Proline  (cytosol)
   Genes: MBLCLPDI_00374

6. Ornithine transaminase (ORNTA), EC 2.6.1.13
   2-Oxoglutarate + L Ornithine <-> L-Glutamate 5-semialdehyde + L-Glutamate  (cytosol)
   Genes: MBLCLPDI_00215

7. Succinate-semialdehyde dehydrogenase (NAD) (SSALx), EC 1.2.1.16, 1.2.1.24
   H2O + NAD+ + Succinic semialdehyde -> 2 H+ + NADH + Succinate  (cytosol)
   Genes: MBLCLPDI_00036

8. Succinate-semialdehyde dehydrogenase (NADP) (SSALy), EC 1.2.1.16, 1.2.1.79
   H2O + NADP+ + Succinic semialdehyde -> 2 H+ + NADPH + Succinate  (cytosol)
   Genes: MBLCLPDI_00036 or b2661_missing

9. Carbamoyl-phosphate synthase (glutamine-hydrolysing) (CBPS), EC 6.3.5.5
   2 ATP + L-Glutamine + H2O + Bicarbonate -> 2 ADP + Carbamoyl phosphate + L-Glutamate + 2 H+ + Phosphate  (cytosol)
   Genes: ((MBLCLPDI_00090 and MBLCLPDI_00091) or (MBLCLPDI_01017 and MBLCLPDI_01018)) or ((MBLCLPDI_00090 and MBLCLPDI_00091) or (lp_0526_missing and lp_0527_missing))

10. Ornithine carbamoyltransferase (OCBT), EC 2.1.3.3
   Carbamoyl phosphate + L Ornithine <-> L-Citrulline + H+ + Phosphate  (cytosol)
   Genes: b4254_missing or MBLCLPDI_00468

11. Argininosuccinate synthase (ARGSS), EC 6.3.4.5
   L-Aspartate + ATP + L-Citrulline -> AMP + N(omega)-(L-Arginino)succinate + H+ + Diphosphate  (cytosol)
   Genes: MBLCLPDI_00819

12. Argininosuccinate lyase (ARGSL), EC 4.3.2.1
   N(omega)-(L-Arginino)succinate <-> L-Arginine + Fumarate  (cytosol)
   Genes: MBLCLPDI_00820

13. arginine deiminase (ARGDI), EC 3.5.3.6
   L-Arginine + H2O -> L-Citrulline + Ammonium  (cytosol)
   Genes: MBLCLPDI_00494

Genes: b2662_missing, MBLCLPDI_00215, MBLCLPDI_00494, MBLCLPDI_00820, MBLCLPDI_00819, MBLCLPDI_00090, MBLCLPDI_00091, MBLCLPDI_01017, MBLCLPDI_01018, lp_0526_missing, lp_0527_missing, MBLCLPDI_00375, MBLCLPDI_00376, b4254_missing, MBLCLPDI_00468, MBLCLPDI_00374, MBLCLPDI_00036, b2661_missing